One subsystem of SRR22360839_bin.14 (ParkinsonLab/Chicken_microbiome), a genome-scale metabolic model of an organism or community that the file does not name: 3 reactions and 1 gene.

1. L-Tryptophan:2-oxoglutarate aminotransferase, EC 2.6.1.1, 2.6.1.57, 2.6.1.27
   2-Oxoglutarate + L-Tryptophan <-> L-Glutamate + Indolepyruvate  (cytosol)
   Genes: k141_11666_3_1082

2. L-Phenylalanine:2-oxoglutarate aminotransferase, EC 2.6.1.1, 2.6.1.57, 2.6.1.27
   2-Oxoglutarate + L-Phenylalanine <-> L-Glutamate + Phenylpyruvate  (cytosol)
   Genes: k141_11666_3_1082

3. 5-Hydroxy-L-tryptophan:2-oxoglutarate aminotransferase, EC 2.6.1.1, 2.6.1.57, 2.6.1.27
   2-Oxoglutarate + 5-Hydroxy-L-tryptophan <-> L-Glutamate + 5-Hydroxyindolepyruvate  (cytosol)
   Genes: k141_11666_3_1082

Subsystem: L-phenylalanine degradation VI (Stickland reaction)